FNEB6-bin-1 (celawson87/reverseEcology): Valine, leucine and isoleucine degradation
Organism: an organism or community that the file does not name
7 reactions and 3 genes.
The model file names no subsystems; reactions are grouped by the subsystem or pathway that their identifiers have in BiGG, VMH, KEGG or MetaCyc, so a group may be only a fragment of its pathway.

reaction | equation | compartment | EC | gene rule | PMID
rxn01925_c: 2 methylpropanoyl CoA enzyme N6 dihydrolipoyllysine S 2 methylpropanoyltransferase | Dihydrolipoamide + Isobutyryl-CoA <-> CoA + S-(2-Methylpropionyl)-dihydrolipoamide | cytosol | 2.3.1.168 | FNEB6-bin-1_CDS_2937 | -
rxn01575_c: L-Isoleucine:2-oxoglutarate aminotransferase | 2-Oxoglutarate + L-Isoleucine <-> L-Glutamate + 3MOP | cytosol | 2.6.1.42 | FNEB6-bin-1_CDS_2497 | -
rxn00903_c: L-Valine:2-oxoglutarate aminotransferase | 2-Oxoglutarate + L-Valine <-> L-Glutamate + 3-Methyl-2-oxobutanoate | cytosol | 2.6.1.42, 2.6.1.6 | FNEB6-bin-1_CDS_2497 | -
rxn00806_c: L-Leucine:2-oxoglutarate aminotransferase | 2-Oxoglutarate + L-Leucine <-> L-Glutamate + 4MOP | cytosol | 2.6.1.42, 2.6.1.6, 2.6.1.67 | FNEB6-bin-1_CDS_2497 | -
rxn06586_c: 3 methylbutanoyl CoA enzyme N6 dihydrolipoyllysine S 3 methylbutanoyltransferase | Dihydrolipoamide + Isovaleryl-CoA <-> CoA + S-(3-Methylbutanoyl)-dihydrolipoamide-E | cytosol | 2.3.1.168 | FNEB6-bin-1_CDS_2937 | -
rxn00807_c: (2S)-alpha-Leucine 2,3-aminomutase | L-Leucine <-> L-beta-Leucine | cytosol | 5.4.3.7 | FNEB6-bin-1_CDS_1596 | -
rxn06335_c: S 2 methylbutanoyl CoA enzyme N6 dihydrolipoyllysine S 2 methylbutanoyltransferase | Dihydrolipoamide + 2-Methylbutyryl-CoA <-> CoA + S-(2-Methylbutanoyl)-dihydrolipoamide-E | cytosol | 2.3.1.168 | FNEB6-bin-1_CDS_2937 | -